# Nitrogen cycle - Nocardia seriolae
KEGG pathway nsr01310
Organism: Nocardia seriolae (Prokaryotes > Bacteria > Actinomycetota > Nocardia)
Derived from the reference map by orthology, which does not show that the pathway is active here.
Class: Pathway map

This map is essentially the same as map00910 Nitrogen metabolism, but an emphasis here is how chemical compounds are transformed as a biogeochemical cycle and how different microorganisms are involved in specific transformation processes represented by KEGG module M numbers. They include: nitrogen fixation of converting atmospheric nitrogen to ammonia by diazotrophs, such as Rhizobium and Klebsiella, nitrification or oxidation of ammonia to nitrite and nitrate by denitrifying bacteria, such as Nitrosospira, denitrification or reduction of nitrate ultimately to molecular nitrogen by denitrifying bacteria, such as Pseudomonas, dissimilatory nitrate reduction from nitrate to ammonia by many bacteria including Enterobacteria, and annamox or anaerobic ammonium oxidation for conversion of nitrite and ammonium ion directly to molecular nitrogen by certain Planctomycetota. In the nitrogen cycle, eukaryotes are involved only in the energy-consuming assimilatory nitrate reduction. More details of organism groups responsible for each transformation step can be viewed from Taxonomy mapping.

Dissimilatory nitrate reduction, nitrate => ammonia (module M00530, complete in this genome):
1. Nitrate => Nitrite. Nitrite + Acceptor + H2O <=> Nitrate + Reduced acceptor (R00798, EC 1.7.99.-). Catalysed by nitrate reductase / nitrite oxidoreductase, alpha subunit: narG (NS506_02169), NS506_04503; nitrate reductase / nitrite oxidoreductase, beta subunit: narH (NS506_02168), NS506_04504; nitrate reductase gamma subunit: narI (NS506_02166), NS506_04506, NS506_05429. Alternatively: Nitrate + Hydroquinone <=> Nitrite + Quinone + H2O (R09497, EC 1.7.5.1). Catalysed by nitrate reductase / nitrite oxidoreductase, alpha subunit: narG, NS506_04503; nitrate reductase / nitrite oxidoreductase, beta subunit: narH, NS506_04504; nitrate reductase gamma subunit: narI, NS506_04506, NS506_05429.
2. Nitrite => Ammonia. Ammonia + 3 NAD+ + 2 H2O <=> Nitrite + 3 NADH + 3 H+ (R00787, EC 1.7.1.15). Catalysed by nitrite reductase (NADH) large subunit: nirB (NS506_02143); nitrite reductase (NADH) small subunit: nirD (NS506_02144).

Modules complete in this genome:
Dissimilatory nitrate reduction, nitrate => ammonia (M00530)
